Nucleotides and nucleic acids in an organism or community that the file does not name
Subsystem of P3_B5 (Mvgnu/glyclact), a genome-scale metabolic model of an organism or community that the file does not name. It holds 14 reactions and 10 genes.
The model file names no subsystems; reactions are grouped by the subsystem or pathway that their identifiers have in BiGG, VMH, KEGG or MetaCyc, so a group may be only a fragment of its pathway.

1. 3  nucleotidase  3  AMP (3NUCLE1), EC 3.1.3.6
   3 AMP + H2O <=> Adenosine + Phosphate  (cytosol)
   Genes: LMKPPEFF_00450

2. 3  nucleotidase  3  UMP (3NUCLE2), EC 3.1.3.6
   3 UMP + H2O <=> Phosphate + Uridine  (cytosol)
   Genes: LMKPPEFF_00450 or LMKPPEFF_03886

3. 3  nucleotidase  3  cMP (3NUCLE3), EC 3.1.3.6
   3 CMP + H2O <=> Cytidine + Phosphate  (cytosol)
   Genes: LMKPPEFF_00450 or LMKPPEFF_03886

4. 3  nucleotidase  guanosine 3  phosphate (3NUCLE4), EC 3.1.3.6
   Guanosine 3 phosphate + H2O <=> Guanosine + Phosphate  (cytosol)
   Genes: LMKPPEFF_00450 or LMKPPEFF_03886

5. Deoxycytidine kinase (ADADir), EC 2.7.1.145, 2.7.1.213, 2.7.1.74
   ATP + Deoxycytidine => ADP + DCMP + H+  (cytosol)
   Genes: LMKPPEFF_01300 or LMKPPEFF_05835

6. Deoxyinosine kinase (DINSK)
   ATP + Deoxyinosine => ADP + DIMP C10H12N4O7P + H+  (cytosol)
   Genes: LMKPPEFF_05834

7. NAD kinase  GTP (NADK1), EC 2.7.1.23
   GTP + NAD+ => GDP + H+ + NADP+  (cytosol)
   Genes: LMKPPEFF_02283

8. NAD kinase  dATP (NADK2), EC 2.7.1.23
   DATP + NAD+ => DADP + H+ + NADP+  (cytosol)
   Genes: LMKPPEFF_02283

9. NAD kinase  dGTP (NADK3), EC 2.7.1.23
   DGTP + NAD+ => DGDP + H+ + NADP+  (cytosol)
   Genes: LMKPPEFF_02283

10. NAD kinase  dCTP (NADK4), EC 2.7.1.23
   DCTP + NAD+ => DCDP + H+ + NADP+  (cytosol)
   Genes: LMKPPEFF_02283

11. NAD kinase  dTTP (NADK5), EC 2.7.1.23
   DTTP + NAD+ => DTDP + H+ + NADP+  (cytosol)
   Genes: LMKPPEFF_02283

12. Phosphoribosylformylglycinamidine synthase (PRFGS_1), EC 6.3.5.3
   ATP + N2-Formyl-N1-(5-phospho-D-ribosyl)glycinamide + L-Glutamine + H2O => ADP + 2-(Formamido)-N1-(5-phospho-D-ribosyl)acetamidine + L-Glutamate + 2 H+ + Phosphate  (cytosol)
   Genes: LMKPPEFF_02718 and LMKPPEFF_02719 and LMKPPEFF_02720

13. Phosphoribosylaminoimidazole synthetase (PRAIS_1), EC 6.3.3.1
   ATP + 2-(Formamido)-N1-(5-phospho-D-ribosyl)acetamidine => ADP + 5-amino-1-(5-phospho-D-ribosyl)imidazole + H+ + Phosphate  (cytosol)
   Genes: LMKPPEFF_02722

14. Uricase (URIC), EC 1.7.3.3
   2 H2O + O2 + Urate => Allantoin + CO2 + Hydrogen peroxide  (cytosol)

Genes: LMKPPEFF_00450, LMKPPEFF_03886, LMKPPEFF_01300, LMKPPEFF_05835, LMKPPEFF_05834, LMKPPEFF_02283, LMKPPEFF_02722, LMKPPEFF_02718, LMKPPEFF_02719, LMKPPEFF_02720